ecMouseGEM_batch (ecModels, model): Drug metabolism (part 2 of 6)
Organism: an organism that the file does not name
1039 reactions and 52 genes.

reaction | equation | compartment | EC | gene rule | PMID
uptake of atorvastatin-lactone into hepatocytes (reversible) | HCO3- [extracellular] + atorvastatin-lactone [cytosol] → HCO3- [cytosol] + atorvastatin-lactone [extracellular] | several | - | Slco1b2 or Slco2b1 | -
uptake of atorvastatin-lactone into hepatocytes | HCO3- [cytosol] + atorvastatin-lactone [extracellular] → HCO3- [extracellular] + atorvastatin-lactone [cytosol] | several | - | Slco1b2 or Slco2b1 | -
passive diffusion of atorvastatin lactone into hepatocytes (reversible) | atorvastatin-lactone [cytosol] → atorvastatin-lactone [extracellular] | several | - | - | -
passive diffusion of atorvastatin lactone into hepatocytes | atorvastatin-lactone [extracellular] → atorvastatin-lactone [cytosol] | several | - | - | -
conversion of lactone to acid form of atorvastatin in hepatocytes (No1) | H2O + atorvastatin-lactone + 1.1906e-07 prot_Q62087 → H+ + atorvastatin-acid | cytosol | - | Pon3 | -
ATVACIDitr | atorvastatin-acid [cytosol] → atorvastatin-acid [endoplasmic reticulum] | several | - | - | -
ATVACIDitr (reversible) | atorvastatin-acid [endoplasmic reticulum] → atorvastatin-acid [cytosol] | several | - | - | -
uptake of atorvastatin by enterocytes by MCT1 (reversible) | H+ [cytosol] + atorvastatin-acid [cytosol] → H+ [extracellular] + atorvastatin-acid [extracellular] | several | - | Slc16a1 | -
uptake of atorvastatin by enterocytes by MCT1 | H+ [extracellular] + atorvastatin-acid [extracellular] → H+ [cytosol] + atorvastatin-acid [cytosol] | several | - | Slc16a1 | -
uptake of atorvastatin by enterocytes (reversible) | HCO3- [extracellular] + atorvastatin-acid [cytosol] → HCO3- [cytosol] + atorvastatin-acid [extracellular] | several | - | Slco2b1 | -
passive diffusion of atorvastatin into enterocytes | atorvastatin-acid [extracellular] → atorvastatin-acid [cytosol] | several | - | - | -
passive diffusion of atorvastatin into enterocytes (reversible) | atorvastatin-acid [cytosol] → atorvastatin-acid [extracellular] | several | - | - | -
efflux of atorvastatin acid by P-gp from the enterocytes into lumen (No1) | ATP [cytosol] + H2O [cytosol] + atorvastatin-acid [cytosol] + 5.2214e-06 prot_P21447 [cytosol] → ADP [cytosol] + H+ [cytosol] + Pi [cytosol] + atorvastatin-acid [extracellular] | several | - | Abcb1a | -
cerivastatin uptake by hepatocytes | HCO3- [cytosol] + cerivastatin [extracellular] → HCO3- [extracellular] + cerivastatin [cytosol] | several | - | Slco1b2 | -
CRVSitr | cerivastatin [cytosol] → cerivastatin [endoplasmic reticulum] | several | - | - | -
hydroxylation of cerivastatin to M23 in hepatocytes | H+ + NADPH + O2 + cerivastatin → H2O + NADP+ + cerivastatin-M23 | endoplasmic reticulum | 1.14.14.1 | Cyp2c65 | -
demethylation of cerivastatin-M23 to M24 in hepatocytes (No1) | 2 H+ [endoplasmic reticulum] + NADPH [endoplasmic reticulum] + O2 [endoplasmic reticulum] + SAH [endoplasmic reticulum] + cerivastatin-M23 [endoplasmic reticulum] + 0.00010808 prot_Q64464 [cytosol] → H2O2 [endoplasmic reticulum] + NADP+ [endoplasmic reticulum] + SAM [endoplasmic reticulum] + cerivastatin-M24 [endoplasmic reticulum] | several | - | Cyp3a13 | -
CRVSM24itr | cerivastatin-M24 [endoplasmic reticulum] → cerivastatin-M24 [cytosol] | several | - | - | -
exit of cerivastatin-M24 into hepatic vein | cerivastatin-M24 [cytosol] → cerivastatin-M24 [extracellular] | several | - | - | -
exit of cerivastatin-M24 into hepatic vein (reversible) | cerivastatin-M24 [extracellular] → cerivastatin-M24 [cytosol] | several | - | - | -
CRVSM24itr (reversible) | cerivastatin-M24 [cytosol] → cerivastatin-M24 [endoplasmic reticulum] | several | - | - | -
efflux of cerivastatin-M24 into bile (No1) | ATP [cytosol] + H2O [cytosol] + cerivastatin-M24 [cytosol] + 5.2214e-06 prot_Q7TMS5 [cytosol] → ADP [cytosol] + H+ [cytosol] + Pi [cytosol] + cerivastatin-M24 [extracellular] | several | - | Abcg2 | -
glucuronidation of cerivastatin-M23 (arm) | UDP-glucuronate + cerivastatin-M23 → pmet_MA-R12558 | endoplasmic reticulum | - | Ugt1a1 or Ugt1a2 | -
glucuronidation of cerivastatin-M23 (No1) | 0.0034722 prot_Q63886 [cytosol] + pmet_MA-R12558 [endoplasmic reticulum] → H+ [endoplasmic reticulum] + UDP [endoplasmic reticulum] + cerivastatin-M23-glucuronide [endoplasmic reticulum] | several | - | Ugt1a1 | -
spontaneous conversion of glucuronide to cerivastatin-M31 in hepatocytes | SAM + cerivastatin-M23-glucuronide → glucuronate + H+ + SAH + cerivastatin-M31 | endoplasmic reticulum | - | - | -
CRVSM31itr (reversible) | cerivastatin-M31 [endoplasmic reticulum] → cerivastatin-M31 [cytosol] | several | - | - | -
de-lactonization of cerivastatin-M31 to cerivastatin-M23 in hepatocytes | H+ + H2O + SAH + cerivastatin-M31 → SAM + cerivastatin-M23 | cytosol | - | - | -
exit of cerivastatin-M23 into hepatic vein | cerivastatin-M23 [cytosol] → cerivastatin-M23 [extracellular] | several | - | - | -
exit of cerivastatin-M23 into hepatic vein (reversible) | cerivastatin-M23 [extracellular] → cerivastatin-M23 [cytosol] | several | - | - | -
efflux of cerivastatin-M23 into bile (No1) | ATP [cytosol] + H2O [cytosol] + cerivastatin-M23 [cytosol] + 5.2214e-06 prot_Q7TMS5 [cytosol] → ADP [cytosol] + H+ [cytosol] + Pi [cytosol] + cerivastatin-M23 [extracellular] | several | - | Abcg2 | -
CRVSM31itr | cerivastatin-M31 [cytosol] → cerivastatin-M31 [endoplasmic reticulum] | several | - | - | -
beta-glucuronidase of cerivastatin-M23-glucuronide to M23 form (No1) | H2O [endoplasmic reticulum] + cerivastatin-M23-glucuronide [endoplasmic reticulum] + 1.3889e-06 prot_P12265 [cytosol] → glucuronate [endoplasmic reticulum] + cerivastatin-M23 [endoplasmic reticulum] | several | - | Gusb | -
glucuronidation of cerivastatin-M23 (No2) | 0.0034722 prot_P70691 [cytosol] + pmet_MA-R12558 [endoplasmic reticulum] → H+ [endoplasmic reticulum] + UDP [endoplasmic reticulum] + cerivastatin-M23-glucuronide [endoplasmic reticulum] | several | - | Ugt1a2 | -
CRVSitr (reversible) | cerivastatin [endoplasmic reticulum] → cerivastatin [cytosol] | several | - | - | -
cerivastatin uptake by enterocytes (reversible) | cerivastatin [cytosol] → cerivastatin [extracellular] | several | - | - | -
cerivastatin uptake by hepatocytes by active transport | ATP [cytosol] + H2O [cytosol] + cerivastatin [extracellular] → ADP [cytosol] + H+ [cytosol] + Pi [cytosol] + cerivastatin [cytosol] | several | - | - | -
cerivastatin uptake by hepatocytes (reversible) | HCO3- [extracellular] + cerivastatin [cytosol] → HCO3- [cytosol] + cerivastatin [extracellular] | several | - | Slco1b2 | -
cerivastatin uptake by enterocytes | cerivastatin [extracellular] → cerivastatin [cytosol] | several | - | - | -
efflux of cerivastatin by P-gp or BCRP from the enterocytes into lumen (arm) | ATP + H2O + cerivastatin → pmet_MA-R12537 | cytosol | - | Abcb1a or Abcg2 | -
efflux of cerivastatin by P-gp or BCRP from the enterocytes into lumen (No1) | 5.2214e-06 prot_P21447 [cytosol] + pmet_MA-R12537 [cytosol] → ADP [cytosol] + H+ [cytosol] + Pi [cytosol] + cerivastatin [extracellular] | several | - | Abcb1a | -
efflux of cerivastatin by P-gp or BCRP from the enterocytes into lumen (No2) | 5.2214e-06 prot_Q7TMS5 [cytosol] + pmet_MA-R12537 [cytosol] → ADP [cytosol] + H+ [cytosol] + Pi [cytosol] + cerivastatin [extracellular] | several | - | Abcg2 | -
uptake of fluvastatin by enterocytes | HCO3- [cytosol] + fluvastatin [extracellular] → HCO3- [extracellular] + fluvastatin [cytosol] | several | - | Slco2b1 | -
efflux of fluvastatin into bile for excretion into faeces | ATP [cytosol] + H2O [cytosol] + fluvastatin [cytosol] → ADP [cytosol] + H+ [cytosol] + Pi [cytosol] + fluvastatin [extracellular] | several | - | - | -
efflux of fluvastatin from enterocytes into portal blood (reversible) | fluvastatin [extracellular] → fluvastatin [cytosol] | several | - | - | -
efflux of fluvastatin from enterocytes into portal blood | fluvastatin [cytosol] → fluvastatin [extracellular] | several | - | - | -
threo isomer formation of fluvastatin | fluvastatin → threo-isomer of fluvastain | cytosol | - | - | -
exit of threo-isomer of fluvastain into hepatic vein for excretion in urine | threo-isomer of fluvastain [cytosol] → threo-isomer of fluvastain [extracellular] | several | - | - | -
exit of threo-isomer of fluvastain into hepatic vein for excretion in urine (reversible) | threo-isomer of fluvastain [extracellular] → threo-isomer of fluvastain [cytosol] | several | - | - | -
FVSitx | fluvastatin [cytosol] → fluvastatin [peroxisome] | several | - | - | -
FVSitx (reversible) | fluvastatin [peroxisome] → fluvastatin [cytosol] | several | - | - | -
FVSCOAhc | ATP + CoA + fluvastatin → AMP + PPi + fluvastatin-CoA form | cytosol | - | - | -
FVSCOAitx | fluvastatin-CoA form [cytosol] → fluvastatin-CoA form [peroxisome] | several | - | - | -
FVSCOAitx (reversible) | fluvastatin-CoA form [peroxisome] → fluvastatin-CoA form [cytosol] | several | - | - | -
beta oxidation (4 cycles) & CYP oxidation of fluvastatin-CoA to des-isoproylpropionic-acid-fluvastatin-CoA in hepatocytes (arm) | 4 CoA + 2 H2O + 4 NAD+ + NADPH + 2 O2 + fluvastatin-CoA form → pmet_MA-R12808 | peroxisome | - | Acaa1a or Acaa1b or Acox1 or Cyp2c29 or Cyp2c38 or Cyp2c39 or Ehhadh or Hsd17b4 | -
beta oxidation (4 cycles) & CYP oxidation of fluvastatin-CoA to des-isoproylpropionic-acid-fluvastatin-CoA in hepatocytes (No1) | 1.8769e-05 prot_Q921H8 [cytosol] + pmet_MA-R12808 [peroxisome] → 4 acetyl-CoA [peroxisome] + 3 H+ [peroxisome] + 2 H2O2 [peroxisome] + 4 NADH [peroxisome] + NADP+ [peroxisome] + des-isoproylpropionic-acid-fluvastatin-CoA [peroxisome] | several | - | Acaa1a | -
PROFVSCOAitx | des-isoproylpropionic-acid-fluvastatin-CoA [peroxisome] → des-isoproylpropionic-acid-fluvastatin-CoA [cytosol] | several | - | - | -
thioesterase/ hydrolase for release of des-isoproylpropionic-acid-fluvastatin in hepatocytes | H2O + 2 SAM + des-isoproylpropionic-acid-fluvastatin-CoA → CoA + 2 H+ + 2 SAH + des-isoproylpropionic-acid-fluvastatin | cytosol | - | - | -
exit of des-isoproylpropionic-acid-fluvastatin into hepatic vein | des-isoproylpropionic-acid-fluvastatin [cytosol] → des-isoproylpropionic-acid-fluvastatin [extracellular] | several | - | - | -
exit of des-isoproylpropionic-acid-fluvastatin into hepatic vein (reversible) | des-isoproylpropionic-acid-fluvastatin [extracellular] → des-isoproylpropionic-acid-fluvastatin [cytosol] | several | - | - | -
PROFVSCOAitx (reversible) | des-isoproylpropionic-acid-fluvastatin-CoA [cytosol] → des-isoproylpropionic-acid-fluvastatin-CoA [peroxisome] | several | - | - | -
beta oxidation (4 cycles) & CYP oxidation of fluvastatin-CoA to des-isoproylpropionic-acid-fluvastatin-CoA in hepatocytes (No2) | 1.8769e-05 prot_Q8VCH0 [cytosol] + pmet_MA-R12808 [peroxisome] → 4 acetyl-CoA [peroxisome] + 3 H+ [peroxisome] + 2 H2O2 [peroxisome] + 4 NADH [peroxisome] + NADP+ [peroxisome] + des-isoproylpropionic-acid-fluvastatin-CoA [peroxisome] | several | - | Acaa1b | -
beta oxidation (4 cycles) & CYP oxidation of fluvastatin-CoA to des-isoproylpropionic-acid-fluvastatin-CoA in hepatocytes (No3) | 8.0051e-05 prot_Q9R0H0 [cytosol] + pmet_MA-R12808 [peroxisome] → 4 acetyl-CoA [peroxisome] + 3 H+ [peroxisome] + 2 H2O2 [peroxisome] + 4 NADH [peroxisome] + NADP+ [peroxisome] + des-isoproylpropionic-acid-fluvastatin-CoA [peroxisome] | several | - | Acox1 | -
beta oxidation (4 cycles) & CYP oxidation of fluvastatin-CoA to des-isoproylpropionic-acid-fluvastatin-CoA in hepatocytes (No4) | 0.00010808 prot_Q64458 [cytosol] + pmet_MA-R12808 [peroxisome] → 4 acetyl-CoA [peroxisome] + 3 H+ [peroxisome] + 2 H2O2 [peroxisome] + 4 NADH [peroxisome] + NADP+ [peroxisome] + des-isoproylpropionic-acid-fluvastatin-CoA [peroxisome] | several | - | Cyp2c29 | -
beta oxidation (4 cycles) & CYP oxidation of fluvastatin-CoA to des-isoproylpropionic-acid-fluvastatin-CoA in hepatocytes (No5) | 0.00010808 prot_P56655 [cytosol] + pmet_MA-R12808 [peroxisome] → 4 acetyl-CoA [peroxisome] + 3 H+ [peroxisome] + 2 H2O2 [peroxisome] + 4 NADH [peroxisome] + NADP+ [peroxisome] + des-isoproylpropionic-acid-fluvastatin-CoA [peroxisome] | several | - | Cyp2c38 | -
beta oxidation (4 cycles) & CYP oxidation of fluvastatin-CoA to des-isoproylpropionic-acid-fluvastatin-CoA in hepatocytes (No6) | 0.00010808 prot_P56656 [cytosol] + pmet_MA-R12808 [peroxisome] → 4 acetyl-CoA [peroxisome] + 3 H+ [peroxisome] + 2 H2O2 [peroxisome] + 4 NADH [peroxisome] + NADP+ [peroxisome] + des-isoproylpropionic-acid-fluvastatin-CoA [peroxisome] | several | - | Cyp2c39 | -
beta oxidation (4 cycles) & CYP oxidation of fluvastatin-CoA to des-isoproylpropionic-acid-fluvastatin-CoA in hepatocytes (No7) | 6.1151e-07 prot_Q9DBM2 [cytosol] + pmet_MA-R12808 [peroxisome] → 4 acetyl-CoA [peroxisome] + 3 H+ [peroxisome] + 2 H2O2 [peroxisome] + 4 NADH [peroxisome] + NADP+ [peroxisome] + des-isoproylpropionic-acid-fluvastatin-CoA [peroxisome] | several | - | Ehhadh | -
beta oxidation (4 cycles) & CYP oxidation of fluvastatin-CoA to des-isoproylpropionic-acid-fluvastatin-CoA in hepatocytes (No8) | 1.4172e-06 prot_P51660 [cytosol] + pmet_MA-R12808 [peroxisome] → 4 acetyl-CoA [peroxisome] + 3 H+ [peroxisome] + 2 H2O2 [peroxisome] + 4 NADH [peroxisome] + NADP+ [peroxisome] + des-isoproylpropionic-acid-fluvastatin-CoA [peroxisome] | several | - | Hsd17b4 | -
FVSitr | fluvastatin [cytosol] → fluvastatin [endoplasmic reticulum] | several | - | - | -
glucuronidation of fluvastatin | UDP-glucuronate + fluvastatin → H+ + UDP + fluvstatin-glucuronide | endoplasmic reticulum | - | - | -
spontaneous conversion of glucuronide to trans-lactone-fluvastatin in hepatocytes | fluvstatin-glucuronide → glucuronate + trans-lactone-fluvastatin | endoplasmic reticulum | - | - | -
hydrolysis of lactone to fluvastatin in hepatocytes | H2O + trans-lactone-fluvastatin → fluvastatin | endoplasmic reticulum | - | - | -
FVSitr (reversible) | fluvastatin [endoplasmic reticulum] → fluvastatin [cytosol] | several | - | - | -
uptake of fluvastatin by enterocytes (reversible) | HCO3- [extracellular] + fluvastatin [cytosol] → HCO3- [cytosol] + fluvastatin [extracellular] | several | - | Slco2b1 | -
uptake of pitavastatin by enterocytes | HCO3- [cytosol] + pitavastatin [extracellular] → HCO3- [extracellular] + pitavastatin [cytosol] | several | - | Slco1a4 or Slco2b1 | -
uptake of pitavastatin by enterocytes (reversible) | HCO3- [extracellular] + pitavastatin [cytosol] → HCO3- [cytosol] + pitavastatin [extracellular] | several | - | Slco1a4 or Slco2b1 | -
uptake of pravastatin by enterocytes | HCO3- [cytosol] + pravastatin [extracellular] → HCO3- [extracellular] + pravastatin [cytosol] | several | - | Slco2b1 | -
uptake of pravastatin by enterocytes (reversible) | HCO3- [extracellular] + pravastatin [cytosol] → HCO3- [cytosol] + pravastatin [extracellular] | several | - | Slco2b1 | -
uptake of rosuvastatin by enterocytes | HCO3- [cytosol] + rosuvastatin [extracellular] → HCO3- [extracellular] + rosuvastatin [cytosol] | several | - | Slco1a4 or Slco2b1 | -
uptake of rosuvastatin by enterocytes (reversible) | HCO3- [extracellular] + rosuvastatin [cytosol] → HCO3- [cytosol] + rosuvastatin [extracellular] | several | - | Slco1a4 or Slco2b1 | -
uptake of simvastatin by hepatocytes | HCO3- [cytosol] + simvastatin lactone form [extracellular] → HCO3- [extracellular] + simvastatin lactone form [cytosol] | several | - | Slco1b2 | -
uptake of simvastatin by hepatocytes (reversible) | HCO3- [extracellular] + simvastatin lactone form [cytosol] → HCO3- [cytosol] + simvastatin lactone form [extracellular] | several | - | Slco1b2 | -
uptake of torasemide into enterocytes via antiport | HCO3- [cytosol] + Torasemide [extracellular] → HCO3- [extracellular] + Torasemide [cytosol] | several | - | - | -
uptake of torasemide into enterocytes via antiport (reversible) | HCO3- [extracellular] + Torasemide [cytosol] → HCO3- [cytosol] + Torasemide [extracellular] | several | - | - | -
uptake of torasemide into hepatocytes via OAT1 | AKG [cytosol] + Na+ [extracellular] + Torasemide [extracellular] → AKG [extracellular] + Na+ [cytosol] + Torasemide [cytosol] | several | - | Slc22a6 | -
uptake of torasemide into hepatocytes via OAT1 (reversible) | AKG [extracellular] + Na+ [cytosol] + Torasemide [cytosol] → AKG [cytosol] + Na+ [extracellular] + Torasemide [extracellular] | several | - | Slc22a6 | -
uptake of torasemide into enterocytes via diffusion | Torasemide [extracellular] → Torasemide [cytosol] | several | - | - | -
efflux of Torasemide into hepatic vein | chloride [extracellular] + Torasemide [cytosol] → chloride [cytosol] + Torasemide [extracellular] | several | - | - | -
uptake of Losartan-E3174 into hepatocytes | chloride [cytosol] + Losartan-E3174/ losartan-M6 [extracellular] → chloride [extracellular] + Losartan-E3174/ losartan-M6 [cytosol] | several | - | - | -
uptake of Losartan-E3174 into hepatocytes via diffusion (reversible) | Losartan-E3174/ losartan-M6 [cytosol] → Losartan-E3174/ losartan-M6 [extracellular] | several | - | - | -
uptake of Losartan-E3174 into hepatocytes via diffusion | Losartan-E3174/ losartan-M6 [extracellular] → Losartan-E3174/ losartan-M6 [cytosol] | several | - | - | -
uptake of Losartan-E3174 into hepatocytes (reversible) | chloride [extracellular] + Losartan-E3174/ losartan-M6 [cytosol] → chloride [cytosol] + Losartan-E3174/ losartan-M6 [extracellular] | several | - | - | -
uptake of Losartan-N2-glucuronide / Losartan-M7 into hepatocytes | chloride [cytosol] + Losartan-N2-glucuronide / Losartan-M7 [extracellular] → chloride [extracellular] + Losartan-N2-glucuronide / Losartan-M7 [cytosol] | several | - | - | -
uptake of Losartan-N2-glucuronide / Losartan-M7 into hepatocytes via diffusion (reversible) | Losartan-N2-glucuronide / Losartan-M7 [cytosol] → Losartan-N2-glucuronide / Losartan-M7 [extracellular] | several | - | - | -
uptake of Losartan-N2-glucuronide / Losartan-M7 into hepatocytes via diffusion | Losartan-N2-glucuronide / Losartan-M7 [extracellular] → Losartan-N2-glucuronide / Losartan-M7 [cytosol] | several | - | - | -
uptake of Losartan-N2-glucuronide / Losartan-M7 into hepatocytes (reversible) | chloride [extracellular] + Losartan-N2-glucuronide / Losartan-M7 [cytosol] → chloride [cytosol] + Losartan-N2-glucuronide / Losartan-M7 [extracellular] | several | - | - | -
uptake of losartan via antiport into enterocytes | chloride [cytosol] + Losartan [extracellular] → chloride [extracellular] + Losartan [cytosol] | several | - | - | -
LSTNitr | Losartan [cytosol] → Losartan [endoplasmic reticulum] | several | - | - | -
LSTNitr (reversible) | Losartan [endoplasmic reticulum] → Losartan [cytosol] | several | - | - | -
uptake of losartan via antiport into enterocytes (reversible) | chloride [extracellular] + Losartan [cytosol] → chloride [cytosol] + Losartan [extracellular] | several | - | - | -
uptake of losartan via diffusion into enterocytes | Losartan [extracellular] → Losartan [cytosol] | several | - | - | -
uptake of losartan via diffusion into enterocytes (reversible) | Losartan [cytosol] → Losartan [extracellular] | several | - | - | -
efflux of losartan by P-gp from the enterocytes into lumen (No1) | ATP [cytosol] + H2O [cytosol] + Losartan [cytosol] + 5.2214e-06 prot_P21447 [cytosol] → ADP [cytosol] + H+ [cytosol] + Pi [cytosol] + Losartan [extracellular] | several | - | Abcb1a | -
efflux of Torasemide-M1 into hepatic vein (reversible) | chloride [cytosol] + Torasemide-M1 [extracellular] → chloride [extracellular] + Torasemide-M1 [cytosol] | several | - | - | -
efflux of Torasemide-M1 into hepatic vein | chloride [extracellular] + Torasemide-M1 [cytosol] → chloride [cytosol] + Torasemide-M1 [extracellular] | several | - | - | -
efflux of Torasemide-M3 into hepatic vein (reversible) | chloride [cytosol] + Torasemide-M3 [extracellular] → chloride [extracellular] + Torasemide-M3 [cytosol] | several | - | - | -
efflux of Torasemide-M3 into hepatic vein | chloride [extracellular] + Torasemide-M3 [cytosol] → chloride [cytosol] + Torasemide-M3 [extracellular] | several | - | - | -
efflux of Torasemide-M5 into hepatic vein (reversible) | chloride [cytosol] + Torasemide-M5 [extracellular] → chloride [extracellular] + Torasemide-M5 [cytosol] | several | - | - | -
efflux of Torasemide-M5 into hepatic vein | chloride [extracellular] + Torasemide-M5 [cytosol] → chloride [cytosol] + Torasemide-M5 [extracellular] | several | - | - | -
efflux of Torasemide into hepatic vein (reversible) | chloride [cytosol] + Torasemide [extracellular] → chloride [extracellular] + Torasemide [cytosol] | several | - | - | -
TMDitr | Torasemide [cytosol] → Torasemide [endoplasmic reticulum] | several | - | - | -
hydroxylation of torasemide to torasemide-M3 in hepatocytes | H+ + NADPH + O2 + Torasemide → H2O + NADP+ + Torasemide-M3 | endoplasmic reticulum | - | - | -
TMDM3itr (reversible) | Torasemide-M3 [endoplasmic reticulum] → Torasemide-M3 [cytosol] | several | - | - | -
TMDM3itr | Torasemide-M3 [cytosol] → Torasemide-M3 [endoplasmic reticulum] | several | - | - | -
TMDitr (reversible) | Torasemide [endoplasmic reticulum] → Torasemide [cytosol] | several | - | - | -
uptake of torasemide into enterocytes via diffusion (reversible) | Torasemide [cytosol] → Torasemide [extracellular] | several | - | - | -
tolyl methylhydroxylation of torasemide in hepatocytes (arm) | H+ + NADPH + O2 + Torasemide → pmet_MA-R12860 | endoplasmic reticulum | - | Cyp2c29 or Cyp2c38 or Cyp2c39 | -
tolyl methylhydroxylation of torasemide in hepatocytes (No1) | 0.00010808 prot_Q64458 [cytosol] + pmet_MA-R12860 [endoplasmic reticulum] → H2O [endoplasmic reticulum] + NADP+ [endoplasmic reticulum] + Torasemide-M1 [endoplasmic reticulum] | several | - | Cyp2c29 | -
TMDM1itr | Torasemide-M1 [endoplasmic reticulum] → Torasemide-M1 [cytosol] | several | - | - | -
TMDM1itr (reversible) | Torasemide-M1 [cytosol] → Torasemide-M1 [endoplasmic reticulum] | several | - | - | -
oxidation of torasemide-M1 to M5 in hepatocytes (arm) | O2 + Torasemide-M1 → pmet_MA-R12864 | endoplasmic reticulum | - | Cyp2c29 or Cyp2c38 or Cyp2c39 | -
oxidation of torasemide-M1 to M5 in hepatocytes (No1) | 2.1701e-06 prot_Q64458 [cytosol] + pmet_MA-R12864 [endoplasmic reticulum] → H+ [endoplasmic reticulum] + H2O [endoplasmic reticulum] + Torasemide-M5 [endoplasmic reticulum] | several | - | Cyp2c29 | -
TMDM5itr (reversible) | Torasemide-M5 [endoplasmic reticulum] → Torasemide-M5 [cytosol] | several | - | - | -
TMDM5itr | Torasemide-M5 [cytosol] → Torasemide-M5 [endoplasmic reticulum] | several | - | - | -
oxidation of torasemide-M1 to M5 in hepatocytes (No2) | 2.1701e-06 prot_P56655 [cytosol] + pmet_MA-R12864 [endoplasmic reticulum] → H+ [endoplasmic reticulum] + H2O [endoplasmic reticulum] + Torasemide-M5 [endoplasmic reticulum] | several | - | Cyp2c38 | -
oxidation of torasemide-M1 to M5 in hepatocytes (No3) | 2.1701e-06 prot_P56656 [cytosol] + pmet_MA-R12864 [endoplasmic reticulum] → H+ [endoplasmic reticulum] + H2O [endoplasmic reticulum] + Torasemide-M5 [endoplasmic reticulum] | several | - | Cyp2c39 | -
tolyl methylhydroxylation of torasemide in hepatocytes (No2) | 0.00010808 prot_P56655 [cytosol] + pmet_MA-R12860 [endoplasmic reticulum] → H2O [endoplasmic reticulum] + NADP+ [endoplasmic reticulum] + Torasemide-M1 [endoplasmic reticulum] | several | - | Cyp2c38 | -
tolyl methylhydroxylation of torasemide in hepatocytes (No3) | 0.00010808 prot_P56656 [cytosol] + pmet_MA-R12860 [endoplasmic reticulum] → H2O [endoplasmic reticulum] + NADP+ [endoplasmic reticulum] + Torasemide-M1 [endoplasmic reticulum] | several | - | Cyp2c39 | -
oxidation of losartan to active metabolite EXP3174 (M6) in hepatocytes (arm) | O2 + Losartan → pmet_MA-R12756 | endoplasmic reticulum | - | Cyp2c29 or Cyp2c38 or Cyp2c39 or Cyp3a13 | -
oxidation of losartan to active metabolite EXP3174 (M6) in hepatocytes (No1) | 2.1701e-06 prot_Q64458 [cytosol] + pmet_MA-R12756 [endoplasmic reticulum] → H+ [endoplasmic reticulum] + H2O [endoplasmic reticulum] + Losartan-E3174/ losartan-M6 [endoplasmic reticulum] | several | - | Cyp2c29 | -
glucuronidation of losartan-M6 to losartan-M4 in hepatocytes | UDP-glucuronate + Losartan-E3174/ losartan-M6 → UDP + Losartan-M4 (glucuronide derivative) | endoplasmic reticulum | - | - | -
LSTNM4itr (reversible) | Losartan-M4 (glucuronide derivative) [endoplasmic reticulum] → Losartan-M4 (glucuronide derivative) [cytosol] | several | - | - | -
efflux of Losartan-M4 (glucuronide derivative) into hepatic vein | Losartan-M4 (glucuronide derivative) [cytosol] → Losartan-M4 (glucuronide derivative) [extracellular] | several | - | - | -
efflux of Losartan-M4 (glucuronide derivative) into hepatic vein (reversible) | Losartan-M4 (glucuronide derivative) [extracellular] → Losartan-M4 (glucuronide derivative) [cytosol] | several | - | - | -
LSTNM4itr | Losartan-M4 (glucuronide derivative) [cytosol] → Losartan-M4 (glucuronide derivative) [endoplasmic reticulum] | several | - | - | -
LST4EXPitr | Losartan-E3174/ losartan-M6 [endoplasmic reticulum] → Losartan-E3174/ losartan-M6 [cytosol] | several | - | - | -
LST4EXPitr (reversible) | Losartan-E3174/ losartan-M6 [cytosol] → Losartan-E3174/ losartan-M6 [endoplasmic reticulum] | several | - | - | -
oxidation of losartan to active metabolite EXP3174 (M6) in hepatocytes (No2) | 2.1701e-06 prot_P56655 [cytosol] + pmet_MA-R12756 [endoplasmic reticulum] → H+ [endoplasmic reticulum] + H2O [endoplasmic reticulum] + Losartan-E3174/ losartan-M6 [endoplasmic reticulum] | several | - | Cyp2c38 | -
oxidation of losartan to active metabolite EXP3174 (M6) in hepatocytes (No3) | 2.1701e-06 prot_P56656 [cytosol] + pmet_MA-R12756 [endoplasmic reticulum] → H+ [endoplasmic reticulum] + H2O [endoplasmic reticulum] + Losartan-E3174/ losartan-M6 [endoplasmic reticulum] | several | - | Cyp2c39 | -
oxidation of losartan to active metabolite EXP3174 (M6) in hepatocytes (No4) | 2.1701e-06 prot_Q64464 [cytosol] + pmet_MA-R12756 [endoplasmic reticulum] → H+ [endoplasmic reticulum] + H2O [endoplasmic reticulum] + Losartan-E3174/ losartan-M6 [endoplasmic reticulum] | several | - | Cyp3a13 | -
formation of losartan-N1-glucuronide in hepatocytes (No1) | UDP-glucuronate [endoplasmic reticulum] + Losartan [endoplasmic reticulum] + 0.0034722 prot_Q6ZQM8 [cytosol] → UDP [endoplasmic reticulum] + Losartan-N1-glucuronide [endoplasmic reticulum] | several | - | Ugt1a7c | -
LSTN1GLUCitr (reversible) | Losartan-N1-glucuronide [endoplasmic reticulum] → Losartan-N1-glucuronide [cytosol] | several | - | - | -
efflux of Losartan-N1-glucuronide into hepatic vein | Losartan-N1-glucuronide [cytosol] → Losartan-N1-glucuronide [extracellular] | several | - | - | -
efflux of Losartan-N1-glucuronide into hepatic vein (reversible) | Losartan-N1-glucuronide [extracellular] → Losartan-N1-glucuronide [cytosol] | several | - | - | -
LSTN1GLUCitr | Losartan-N1-glucuronide [cytosol] → Losartan-N1-glucuronide [endoplasmic reticulum] | several | - | - | -
oxidation of losartan to Losartan-M1 in hepatocytes (arm) | H+ + NADPH + O2 + Losartan → pmet_MA-R12761 | endoplasmic reticulum | - | Cyp2c29 or Cyp2c38 or Cyp2c39 or Cyp3a13 | -
oxidation of losartan to Losartan-M1 in hepatocytes (No1) | 0.00010808 prot_Q64458 [cytosol] + pmet_MA-R12761 [endoplasmic reticulum] → H2O [endoplasmic reticulum] + NADP+ [endoplasmic reticulum] + Losartan-M1 [endoplasmic reticulum] | several | - | Cyp2c29 | -
LSTNM1itr (reversible) | Losartan-M1 [endoplasmic reticulum] → Losartan-M1 [cytosol] | several | - | - | -
efflux of Losartan-M1 into hepatic vein | Losartan-M1 [cytosol] → Losartan-M1 [extracellular] | several | - | - | -
efflux of Losartan-M1 into hepatic vein (reversible) | Losartan-M1 [extracellular] → Losartan-M1 [cytosol] | several | - | - | -
LSTNM1itr | Losartan-M1 [cytosol] → Losartan-M1 [endoplasmic reticulum] | several | - | - | -
oxidation of losartan to Losartan-M1 in hepatocytes (No2) | 0.00010808 prot_P56655 [cytosol] + pmet_MA-R12761 [endoplasmic reticulum] → H2O [endoplasmic reticulum] + NADP+ [endoplasmic reticulum] + Losartan-M1 [endoplasmic reticulum] | several | - | Cyp2c38 | -
oxidation of losartan to Losartan-M1 in hepatocytes (No3) | 0.00010808 prot_P56656 [cytosol] + pmet_MA-R12761 [endoplasmic reticulum] → H2O [endoplasmic reticulum] + NADP+ [endoplasmic reticulum] + Losartan-M1 [endoplasmic reticulum] | several | - | Cyp2c39 | -
oxidation of losartan to Losartan-M1 in hepatocytes (No4) | 0.00010808 prot_Q64464 [cytosol] + pmet_MA-R12761 [endoplasmic reticulum] → H2O [endoplasmic reticulum] + NADP+ [endoplasmic reticulum] + Losartan-M1 [endoplasmic reticulum] | several | - | Cyp3a13 | -
oxidation of losartan to Losartan-M2 in hepatocytes (arm) | H+ + NADPH + O2 + Losartan → pmet_MA-R12763 | endoplasmic reticulum | - | Cyp2c29 or Cyp2c38 or Cyp2c39 or Cyp3a13 | -
oxidation of losartan to Losartan-M2 in hepatocytes (No1) | 0.00010808 prot_Q64458 [cytosol] + pmet_MA-R12763 [endoplasmic reticulum] → H2O [endoplasmic reticulum] + NADP+ [endoplasmic reticulum] + Losartan-M2 [endoplasmic reticulum] | several | - | Cyp2c29 | -
LSTNM2itr (reversible) | Losartan-M2 [endoplasmic reticulum] → Losartan-M2 [cytosol] | several | - | - | -
efflux of Losartan-M2 into hepatic vein | Losartan-M2 [cytosol] → Losartan-M2 [extracellular] | several | - | - | -
efflux of Losartan-M2 into hepatic vein (reversible) | Losartan-M2 [extracellular] → Losartan-M2 [cytosol] | several | - | - | -
LSTNM2itr | Losartan-M2 [cytosol] → Losartan-M2 [endoplasmic reticulum] | several | - | - | -
oxidation of losartan to Losartan-M2 in hepatocytes (No2) | 0.00010808 prot_P56655 [cytosol] + pmet_MA-R12763 [endoplasmic reticulum] → H2O [endoplasmic reticulum] + NADP+ [endoplasmic reticulum] + Losartan-M2 [endoplasmic reticulum] | several | - | Cyp2c38 | -
oxidation of losartan to Losartan-M2 in hepatocytes (No3) | 0.00010808 prot_P56656 [cytosol] + pmet_MA-R12763 [endoplasmic reticulum] → H2O [endoplasmic reticulum] + NADP+ [endoplasmic reticulum] + Losartan-M2 [endoplasmic reticulum] | several | - | Cyp2c39 | -
oxidation of losartan to Losartan-M2 in hepatocytes (No4) | 0.00010808 prot_Q64464 [cytosol] + pmet_MA-R12763 [endoplasmic reticulum] → H2O [endoplasmic reticulum] + NADP+ [endoplasmic reticulum] + Losartan-M2 [endoplasmic reticulum] | several | - | Cyp3a13 | -
oxidation of losartan to Losartan-M5 in hepatocytes (arm) | H+ + NADPH + O2 + Losartan → pmet_MA-R12767 | endoplasmic reticulum | - | Cyp2c29 or Cyp2c38 or Cyp2c39 or Cyp3a13 | -
oxidation of losartan to Losartan-M5 in hepatocytes (No1) | 0.00010808 prot_Q64458 [cytosol] + pmet_MA-R12767 [endoplasmic reticulum] → H2O [endoplasmic reticulum] + NADP+ [endoplasmic reticulum] + Losartan-M5 [endoplasmic reticulum] | several | - | Cyp2c29 | -
LSTNM5itr (reversible) | Losartan-M5 [endoplasmic reticulum] → Losartan-M5 [cytosol] | several | - | - | -
efflux of Losartan-M5 into hepatic vein | Losartan-M5 [cytosol] → Losartan-M5 [extracellular] | several | - | - | -
efflux of Losartan-M5 into hepatic vein (reversible) | Losartan-M5 [extracellular] → Losartan-M5 [cytosol] | several | - | - | -
LSTNM5itr | Losartan-M5 [cytosol] → Losartan-M5 [endoplasmic reticulum] | several | - | - | -
oxidation of losartan to Losartan-M5 in hepatocytes (No2) | 0.00010808 prot_P56655 [cytosol] + pmet_MA-R12767 [endoplasmic reticulum] → H2O [endoplasmic reticulum] + NADP+ [endoplasmic reticulum] + Losartan-M5 [endoplasmic reticulum] | several | - | Cyp2c38 | -
oxidation of losartan to Losartan-M5 in hepatocytes (No3) | 0.00010808 prot_P56656 [cytosol] + pmet_MA-R12767 [endoplasmic reticulum] → H2O [endoplasmic reticulum] + NADP+ [endoplasmic reticulum] + Losartan-M5 [endoplasmic reticulum] | several | - | Cyp2c39 | -
oxidation of losartan to Losartan-M5 in hepatocytes (No4) | 0.00010808 prot_Q64464 [cytosol] + pmet_MA-R12767 [endoplasmic reticulum] → H2O [endoplasmic reticulum] + NADP+ [endoplasmic reticulum] + Losartan-M5 [endoplasmic reticulum] | several | - | Cyp3a13 | -
glucuronidation of losartan to losartan-M7/Losartan-N2-glucuronide in hepatocytes (arm) | UDP-glucuronate + Losartan → pmet_MA-R12770 | endoplasmic reticulum | - | Ugt1a1 or Ugt1a2 or Ugt1a5 or Ugt1a7c or Ugt1a9 or Ugt2b1 | -
glucuronidation of losartan to losartan-M7/Losartan-N2-glucuronide in hepatocytes (No1) | 0.0034722 prot_Q63886 [cytosol] + pmet_MA-R12770 [endoplasmic reticulum] → UDP [endoplasmic reticulum] + Losartan-N2-glucuronide / Losartan-M7 [endoplasmic reticulum] | several | - | Ugt1a1 | -
LSTNM7itr | Losartan-N2-glucuronide / Losartan-M7 [endoplasmic reticulum] → Losartan-N2-glucuronide / Losartan-M7 [cytosol] | several | - | - | -
LSTNM7itr (reversible) | Losartan-N2-glucuronide / Losartan-M7 [cytosol] → Losartan-N2-glucuronide / Losartan-M7 [endoplasmic reticulum] | several | - | - | -
glucuronidation of losartan to losartan-M7/Losartan-N2-glucuronide in hepatocytes (No2) | 0.0034722 prot_P70691 [cytosol] + pmet_MA-R12770 [endoplasmic reticulum] → UDP [endoplasmic reticulum] + Losartan-N2-glucuronide / Losartan-M7 [endoplasmic reticulum] | several | - | Ugt1a2 | -
glucuronidation of losartan to losartan-M7/Losartan-N2-glucuronide in hepatocytes (No3) | 0.0034722 prot_Q6ZQM8 [cytosol] + pmet_MA-R12770 [endoplasmic reticulum] → UDP [endoplasmic reticulum] + Losartan-N2-glucuronide / Losartan-M7 [endoplasmic reticulum] | several | - | Ugt1a7c | -
glucuronidation of losartan to losartan-M7/Losartan-N2-glucuronide in hepatocytes (No4) | 0.0034722 prot_Q62452 [cytosol] + pmet_MA-R12770 [endoplasmic reticulum] → UDP [endoplasmic reticulum] + Losartan-N2-glucuronide / Losartan-M7 [endoplasmic reticulum] | several | - | Ugt1a9 | -
uptake of simvastatin by enterocytes | simvastatin lactone form [extracellular] → simvastatin lactone form [cytosol] | several | - | - | -